Cardiolipin Biosynthesis CL(i-14:0/17:0/i-24:0/i-24:0) (SMP0317643)

Organism: Mus musculus
Category: Metabolite Pathway / Metabolic

Description:
Cardiolipin (CL) is an important component of the inner mitochondrial membrane where it constitutes about 20% of the total lipid composition. It is essential for the optimal function of numerous enzymes that are involved in mitochondrial energy metabolism (Wikipedia). Cardiolipin biosynthesis occurs mainly in the mitochondria, but there also exists an alternative synthesis route for CDP-diacylglycerol that takes place in the endoplasmic reticulum. This second route may supplement this pathway. All membrane-localized enzymes are coloured dark green in the image. First, dihydroxyacetone phosphate (or glycerone phosphate) from glycolysis is used by the cytosolic enzyme glycerol-3-phosphate dehydrogenase [NAD(+)] to synthesize sn-glycerol 3-phosphate. Second, the mitochondrial outer membrane enzyme glycerol-3-phosphate acyltransferase esterifies an acyl-group to the sn-1 position of sn-glycerol 3-phosphate to form 1-acyl-sn-glycerol 3-phosphate (lysophosphatidic acid or LPA). Third, the enzyme 1-acyl-sn-glycerol-3-phosphate acyltransferase converts LPA into phosphatidic acid (PA or 1,2-diacyl-sn-glycerol 3-phosphate) by esterifying an acyl-group to the sn-2 position of the glycerol backbone. PA is then transferred to the inner mitochondrial membrane to continue cardiolipin synthesis. Fourth, magnesium-dependent phosphatidate cytidylyltransferase catalyzes the conversion of PA into CDP-diacylglycerol. Fifth, CDP-diacylglycerol--glycerol-3-phosphate 3-phosphatidyltransferase synthesizes phosphatidylglycerophosphate (PGP). Sixth, phosphatidylglycerophosphatase and protein-tyrosine phosphatase dephosphorylates PGP to form phosphatidylglycerol (PG). Last, cardiolipin synthase catalyzes the synthesis of cardiolipin by transferring a phosphatidyl group from a second CDP-diacylglycerol to PG. It requires a divalent metal cation cofactor.

References:
PMID 3027100, PMID 3755721, PMID 3015943, PMID 1721057, PMID 16682971, PMID 16141072